Fructose and mannose metabolism in Bacteroides plebeius DSM 17135
Subsystem of EMBL GEMs Bacteroides plebeius DSM 17135, a genome-scale metabolic model of Bacteroides plebeius DSM 17135. It holds 3 reactions and 2 genes.
The model file names no subsystems; reactions are grouped by the subsystem or pathway that their identifiers have in BiGG, VMH, KEGG or MetaCyc, so a group may be only a fragment of its pathway.

1. Mannose 1 phosphate guanylyltransferase (MAN1PT), EC 2.7.7.13
   GTP + H+ + D-Mannose 1-phosphate → GDP-D-mannose + Diphosphate  (cytosol)
   Genes: BACPLE_RS13200

2. L-rhamnose transport via proton symport (RMNt)
   H+ [extracellular space] + L-Rhamnose [extracellular space] → H+ [cytosol] + L-Rhamnose [cytosol]
   Genes: rhaT

3. D sorbitol dehydrogenase  D fructose producing (SBTD_D2), EC 1.1.1.15
   Nicotinamide adenine dinucleotide + D-Sorbitol → D-Fructose + H+ + Nicotinamide adenine dinucleotide - reduced  (cytosol)

Genes: BACPLE_RS13200, rhaT